One subsystem of SRR9222419.asm1 (Gibbons-Lab/2021_microbiome_course_data), a genome-scale metabolic model of an organism or community that the file does not name: 21 reactions and 12 genes.
The model file names no subsystems; reactions are grouped by the subsystem or pathway that their identifiers have in BiGG, VMH, KEGG or MetaCyc, so a group may be only a fragment of its pathway.

1. GABA transport via ABC system  periplasm
   4-Aminobutanoate [periplasm] + ATP [cytosol] + H2O [cytosol] -> 4-Aminobutanoate [cytosol] + ADP [cytosol] + H+ [cytosol] + Phosphate [cytosol]
   Genes: k141_31_14 and k141_3_22

2. L Alaninylglutamate  LalaLglu  transport via ABC system  periplasm
   L-alanine-L-glutamate [periplasm] + ATP [cytosol] + H2O [cytosol] -> L-alanine-L-glutamate [cytosol] + ADP [cytosol] + H+ [cytosol] + Phosphate [cytosol]
   Genes: (k141_232_78 and k141_232_79 and k141_232_80 and k141_232_81) or (k141_20_13 and k141_232_78 and k141_232_79 and k141_232_80 and k141_232_81) or (k141_232_78 and k141_232_79 and k141_232_80 and k141_232_81 and k141_91_10)

3. L Alaninylhistidine  Ala His  transport via ABC system  periplasm
   L alaninylhistidine [periplasm] + ATP [cytosol] + H2O [cytosol] -> ADP [cytosol] + L alaninylhistidine [cytosol] + H+ [cytosol] + Phosphate [cytosol]
   Genes: (k141_232_78 and k141_232_79 and k141_232_80 and k141_232_81) or (k141_20_13 and k141_232_78 and k141_232_79 and k141_232_80 and k141_232_81) or (k141_232_78 and k141_232_79 and k141_232_80 and k141_232_81 and k141_91_10)

4. L Alaninylleucine  Ala Leu  transport via ABC system  periplasm
   L alaninylleucine [periplasm] + ATP [cytosol] + H2O [cytosol] -> ADP [cytosol] + L alaninylleucine [cytosol] + H+ [cytosol] + Phosphate [cytosol]
   Genes: (k141_232_78 and k141_232_79 and k141_232_80 and k141_232_81) or (k141_20_13 and k141_232_78 and k141_232_79 and k141_232_80 and k141_232_81) or (k141_232_78 and k141_232_79 and k141_232_80 and k141_232_81 and k141_91_10)

5. L Alaninylthreonine  Ala thr  transport via ABC system  periplasm
   L alaninylthreonine [periplasm] + ATP [cytosol] + H2O [cytosol] -> ADP [cytosol] + L alaninylthreonine [cytosol] + H+ [cytosol] + Phosphate [cytosol]
   Genes: (k141_232_78 and k141_232_79 and k141_232_80 and k141_232_81) or (k141_20_13 and k141_232_78 and k141_232_79 and k141_232_80 and k141_232_81) or (k141_232_78 and k141_232_79 and k141_232_80 and k141_232_81 and k141_91_10)

6. L Alaninyltryptophan  Ala Trp  transport via ABC system  periplasm
   L alaninyltryptophan [periplasm] + ATP [cytosol] + H2O [cytosol] -> ADP [cytosol] + L alaninyltryptophan [cytosol] + H+ [cytosol] + Phosphate [cytosol]
   Genes: (k141_232_78 and k141_232_79 and k141_232_80 and k141_232_81) or (k141_20_13 and k141_232_78 and k141_232_79 and k141_232_80 and k141_232_81) or (k141_232_78 and k141_232_79 and k141_232_80 and k141_232_81 and k141_91_10)

7. Beta alanyl L alanine transport via ABC system  periplasm
   ATP [cytosol] + Beta Alaninamide [periplasm] + H2O [cytosol] -> ADP [cytosol] + Beta Alaninamide [cytosol] + H+ [cytosol] + Phosphate [cytosol]
   Genes: (k141_232_78 and k141_232_79 and k141_232_80 and k141_232_81) or (k141_20_13 and k141_232_78 and k141_232_79 and k141_232_80 and k141_232_81) or (k141_232_78 and k141_232_79 and k141_232_80 and k141_232_81 and k141_91_10)

8. Carnosine transport via ABC system  periplasm
   ATP [cytosol] + L-Carnosine [periplasm] + H2O [cytosol] -> ADP [cytosol] + L-Carnosine [cytosol] + H+ [cytosol] + Phosphate [cytosol]
   Genes: (k141_232_78 and k141_232_79 and k141_232_80 and k141_232_81) or (k141_20_13 and k141_232_78 and k141_232_79 and k141_232_80 and k141_232_81) or (k141_232_78 and k141_232_79 and k141_232_80 and k141_232_81 and k141_91_10)

9. L Glycinylglutamine  Gly Gln  transport via ABC system  periplasm
   ATP [cytosol] + L glycinylglutamine [periplasm] + H2O [cytosol] -> ADP [cytosol] + L glycinylglutamine [cytosol] + H+ [cytosol] + Phosphate [cytosol]
   Genes: (k141_232_78 and k141_232_79 and k141_232_80 and k141_232_81) or (k141_20_13 and k141_232_78 and k141_232_79 and k141_232_80 and k141_232_81) or (k141_232_78 and k141_232_79 and k141_232_80 and k141_232_81 and k141_91_10)

10. L Glycinylglutamate  Gly Glu  transport via ABC system  periplasm
   ATP [cytosol] + L glycinylglutamate [periplasm] + H2O [cytosol] -> ADP [cytosol] + L glycinylglutamate [cytosol] + H+ [cytosol] + Phosphate [cytosol]
   Genes: (k141_232_78 and k141_232_79 and k141_232_80 and k141_232_81) or (k141_20_13 and k141_232_78 and k141_232_79 and k141_232_80 and k141_232_81) or (k141_232_78 and k141_232_79 and k141_232_80 and k141_232_81 and k141_91_10)

11. L Glycinilglycine  Gly Gly  transport via ABC system  periplasm
   ATP [cytosol] + Glycylglycine [periplasm] + H2O [cytosol] -> ADP [cytosol] + Glycylglycine [cytosol] + H+ [cytosol] + Phosphate [cytosol]
   Genes: (k141_232_78 and k141_232_79 and k141_232_80 and k141_232_81) or (k141_20_13 and k141_232_78 and k141_232_79 and k141_232_80 and k141_232_81) or (k141_232_78 and k141_232_79 and k141_232_80 and k141_232_81 and k141_91_10)

12. L Glycinylmethionine  Gly Met  transport via ABC system  periplasm
   ATP [cytosol] + L Glycinylmethionine [periplasm] + H2O [cytosol] -> ADP [cytosol] + L Glycinylmethionine [cytosol] + H+ [cytosol] + Phosphate [cytosol]
   Genes: (k141_232_78 and k141_232_79 and k141_232_80 and k141_232_81) or (k141_20_13 and k141_232_78 and k141_232_79 and k141_232_80 and k141_232_81) or (k141_232_78 and k141_232_79 and k141_232_80 and k141_232_81 and k141_91_10)

13. L Glycinilphenylalanin  Gly Phe  transport via ABC system  periplasm
   ATP [cytosol] + Glycylphenylalanine [periplasm] + H2O [cytosol] -> ADP [cytosol] + Glycylphenylalanine [cytosol] + H+ [cytosol] + Phosphate [cytosol]
   Genes: (k141_232_78 and k141_232_79 and k141_232_80 and k141_232_81) or (k141_20_13 and k141_232_78 and k141_232_79 and k141_232_80 and k141_232_81) or (k141_232_78 and k141_232_79 and k141_232_80 and k141_232_81 and k141_91_10)

14. L Glycinylserine  Gly Ser  transport via ABC system  periplasm
   ATP [cytosol] + L glycinylserine [periplasm] + H2O [cytosol] -> ADP [cytosol] + L glycinylserine [cytosol] + H+ [cytosol] + Phosphate [cytosol]
   Genes: (k141_232_78 and k141_232_79 and k141_232_80 and k141_232_81) or (k141_20_13 and k141_232_78 and k141_232_79 and k141_232_80 and k141_232_81) or (k141_232_78 and k141_232_79 and k141_232_80 and k141_232_81 and k141_91_10)

15. L Histidinylglycine  His Gly  transport via ABC system  periplasm
   ATP [cytosol] + H2O [cytosol] + L histidinylglycine [periplasm] -> ADP [cytosol] + H+ [cytosol] + L histidinylglycine [cytosol] + Phosphate [cytosol]
   Genes: (k141_232_78 and k141_232_79 and k141_232_80 and k141_232_81) or (k141_20_13 and k141_232_78 and k141_232_79 and k141_232_80 and k141_232_81) or (k141_232_78 and k141_232_79 and k141_232_80 and k141_232_81 and k141_91_10)

16. L Histidinylhistidine  His His  transport via ABC system  periplasm
   ATP [cytosol] + H2O [cytosol] + L histidinylhistidine [periplasm] -> ADP [cytosol] + H+ [cytosol] + L histidinylhistidine [cytosol] + Phosphate [cytosol]
   Genes: (k141_232_78 and k141_232_79 and k141_232_80 and k141_232_81) or (k141_20_13 and k141_232_78 and k141_232_79 and k141_232_80 and k141_232_81) or (k141_232_78 and k141_232_79 and k141_232_80 and k141_232_81 and k141_91_10)

17. L leucylleucine  leuleu  transport via ABC system  periplasm
   ATP [cytosol] + H2O [cytosol] + Leucylleucine [periplasm] -> ADP [cytosol] + H+ [cytosol] + Leucylleucine [cytosol] + Phosphate [cytosol]
   Genes: (k141_232_78 and k141_232_79 and k141_232_80 and k141_232_81) or (k141_20_13 and k141_232_78 and k141_232_79 and k141_232_80 and k141_232_81) or (k141_232_78 and k141_232_79 and k141_232_80 and k141_232_81 and k141_91_10)

18. Phenylacetaldehyde transport via ABC system  periplasm
   ATP [cytosol] + H2O [cytosol] + Phenylacetaldehyde [periplasm] -> ADP [cytosol] + H+ [cytosol] + Phenylacetaldehyde [cytosol] + Phosphate [cytosol]
   Genes: k141_91_33

19. Phenyl ethylamine transport via ABC system  periplasm
   ATP [cytosol] + H2O [cytosol] + Phenethylamine [periplasm] -> ADP [cytosol] + H+ [cytosol] + Phenethylamine [cytosol] + Phosphate [cytosol]
   Genes: k141_91_33

20. Siroheme transport via ABC system  periplasm to cytosol
   ATP [cytosol] + H2O [cytosol] + Siroheme [periplasm] -> ADP [cytosol] + H+ [cytosol] + Phosphate [cytosol] + Siroheme [cytosol]
   Genes: k141_136_9 and k141_342_117

21. Urea transport via ABC system (periplasm)
   ATP [cytosol] + H2O [cytosol] + Urea [periplasm] -> ADP [cytosol] + H+ [cytosol] + Phosphate [cytosol] + Urea [cytosol]
   Genes: k141_432_163

Subsystem: Transport, ABC system